Bile acid biosynthesis in Homo sapiens (part 1 of 2)
Subsystem of blankName (QuantitativeBiology/ai-hackathon-humangem), a genome-scale metabolic model of Homo sapiens. It holds 256 reactions and 94 genes.

1. cholesterol,NADPH-hemoprotein reductase:oxygen oxidoreductase (7alpha-hydroxylating) (MAR01581), EC 1.14.13.17
   cholesterol + H+ + NADPH + O2 -> 7alpha-hydroxycholesterol + H2O + NADP+  (endoplasmic reticulum)
   Genes: CYP7A1
   Evidence: PMID 1591235, 2106520, 7288293
   Rhea 21812; KEGG R01463; MetaNetX MNXR107010, MNXR124730

2. 7alpha-Hydroxycholesterol:NAD+ 3-oxidoreductase (MAR01584), EC 1.1.1.181
   7alpha-hydroxycholesterol + NAD+ -> 7alpha-hydroxycholest-4-en-3-one + H+ + NADH  (endoplasmic reticulum)
   Genes: HSD3B7
   Rhea 11897, 11896; KEGG R04263

3. 7alpha-hydroxycholest-4-en-3-one,[reduced NADPH---hemoprotein reductase]:oxygen oxidoreductase (12alpha-hydroxylating) (MAR01589), EC 1.14.13.95
   7alpha-hydroxycholest-4-en-3-one + H+ + NADPH + O2 -> 7alpha,12alpha-dihydroxycholest-4-en-3-one + H2O + NADP+  (endoplasmic reticulum)
   Genes: CYP8B1
   Evidence: PMID 1591235, 6806291
   Rhea 46753, 46752; KEGG R04826; MetaNetX MNXR102297, MNXR109144

4. MAR01590, EC 1.14.13.95
   7alpha-hydroxycholest-4-en-3-one + H+ + NADH + O2 -> 7alpha,12alpha-dihydroxycholest-4-en-3-one + H2O + NAD+  (endoplasmic reticulum)
   Genes: CYP8B1

5. Cholest-5-Ene-3Beta, 7Alpha-Diol:NAD+ 3-Oxidoreductase Bile Acid Biosynthesis (MAR02184), EC 1.1.1.181
   25-hydroxycholesterol + NADP+ <-> 7alpha-hydroxycholest-4-en-3-one + H+ + NADPH  (endoplasmic reticulum)
   Genes: HSD3B7
   Evidence: PMID 12679481
   MetaNetX MNXR105366

6. Cholest-5-ene-3beta,7alpha-diol:NAD+ 3-oxidoreductase (MAR01585), EC 1.1.1.181
   7alpha-hydroxycholesterol + NADP+ -> 7alpha-hydroxycholest-4-en-3-one + H+ + NADPH  (endoplasmic reticulum)
   Genes: HSD3B7
   Evidence: PMID 12679481
   Rhea 11896; KEGG R04264; MetaNetX MNXR105366, MNXR108768

7. 7alpha-Hydroxy-5beta-cholestan-3-one:NADP+ delta4-oxidoreductase (MAR01595), EC 1.3.1.3, 1.3.99.6
   7alpha,12alpha-dihydroxycholest-4-en-3-one + H+ + NADPH -> 7alpha,12alpha-dihydroxy-5beta-cholestan-3-one + NADP+  (cytosol)
   Genes: AKR1D1
   Evidence: PMID 7508385
   Rhea 46633, 46632; KEGG R04817; MetaNetX MNXR109138, MNXR124224

8. 3alpha,7alpha,12alpha-Trihydroxy-5beta-cholestane:NAD+ oxidoreductase (B-specific) (MAR01598), EC 1.1.1.50
   7alpha,12alpha-dihydroxy-5beta-cholestan-3-one + H+ + NADH -> 5beta-cholestan-3alpha,7alpha,12alpha-triol + NAD+  (cytosol)
   Genes: AKR1C4
   Evidence: PMID 1591235, 3459552
   KEGG R04824; MetaNetX MNXR109142, MNXR95669

9. MAR01604, EC 1.14.13.15
   5beta-cholestan-3alpha,7alpha,12alpha-triol + H+ + NADPH + O2 -> 5beta-cholestane-3alpha,7alpha,12alpha,26-tetrol + H2O + NADP+  (cytosol)
   Genes: CYP27A1
   Evidence: PMID 1591235, 271969, 4026854, 7077149
   Rhea 14373; KEGG R04807; MetaNetX MNXR109131

10. MAR01608, EC 1.14.13.15
   5beta-cholestane-3alpha,7alpha,12alpha,26-tetrol + NAD+ -> 3alpha,7alpha,12alpha-trihydroxy-5beta-cholestan-26-al + H+ + NADH  (cytosol)
   Genes: CYP27A1
   Evidence: PMID 1591235, 6338006
   Rhea 40231; KEGG R03507; MetaNetX MNXR108216

11. 3alpha,7alpha,12alpha-Trihydroxy-5beta-cholestan-26-al:NAD+ 26-oxidoreductase (MAR01611), EC 1.14.13.15
   3alpha,7alpha,12alpha-trihydroxy-5beta-cholestan-26-al + H2O + NAD+ -> 3alpha,7alpha,12alpha-trihydroxy-5beta-cholestanate + 2 H+ + NADH  (cytosol)
   Genes: CYP27A1
   Evidence: PMID 1591235, 5723340, 5914340
   KEGG R03506; MetaNetX MNXR108215

12. 3alpha,7alpha,12alpha-trihydroxy-5beta-cholestanoate:CoA ligase (AMP-forming) (MAR01627), EC 6.2.1.7
   3alpha,7alpha,12alpha-trihydroxy-5beta-cholestanate + ATP + CoA -> 25(R)THCA-CoA + AMP + PPi  (cytosol)
   Genes: SLC27A5 or SLC27A2
   Evidence: PMID 10479480, 10749848, 11980911
   KEGG R08733; MetaNetX MNXR112239

13. MAR03210
   H2O + NADP+ + 3alpha,7alpha,12alpha-trihydroxy-5beta-cholestan-27-al <-> 3alpha,7alpha,12alpha-trihydroxy-5beta-cholestanate + 2 H+ + NADPH  (cytosol)
   Evidence: PMID 9210654, 9660774
   MetaNetX MNXR103704

14. Aldehyde Dehydrogenase (NAD+) (MAR03815), EC 1.2.1.3
   3alpha,7alpha,12alpha-trihydroxy-5beta-cholestanate + 2 H+ + NADH <-> H2O + NAD+ + 3alpha,7alpha,12alpha-trihydroxy-5beta-cholestan-27-al  (cytosol)
   Genes: ALDH3A1 or ALDH9A1
   Evidence: PMID 1591235

15. MAR03774
   5beta-cholestane-3alpha,7alpha,12alpha,27,27-pentaol <-> H2O + 3alpha,7alpha,12alpha-trihydroxy-5beta-cholestan-27-al  (cytosol)
   Evidence: PMID 9210654, 9660774
   MetaNetX MNXR103852

16. MAR01803, EC 1.14.13.15
   3alpha,7alpha,12alpha-trihydroxy-5beta-cholestan-26-al + H+ + NADH <-> 5beta-cholestane-3alpha,7alpha,12alpha,27-tetraol + NAD+  (cytosol)
   Genes: CYP27A1
   Evidence: PMID 9660774
   Rhea 40231; KEGG R03507; MetaNetX MNXR103703

17. MAR01804, EC 1.14.13.-
   5beta-cholestane-3alpha,7alpha,12alpha,27-tetraol + H+ + NADPH + O2 -> 5beta-cholestane-3alpha,7alpha,12alpha,27,27-pentaol + H2O + NADP+  (cytosol)
   Genes: CYP2E1 or CYP27A1
   Evidence: PMID 9210654, 9660774
   MetaNetX MNXR103851

18. MAR03766
   5beta-cholestane-3alpha,7alpha,12alpha,26-tetrol + H+ + NADPH + O2 -> 5beta-cholestane-3alpha,7alpha,12alpha,27,27-pentaol + H2O + NADP+  (cytosol)
   Evidence: PMID 9210654, 9660774
   MetaNetX MNXR103851

19. Quinine 3-Monooxygenase (MAR02887), EC 1.14.13.67
   5beta-cholestan-3alpha,7alpha,12alpha-triol + H+ + NADPH + O2 -> H2O + NADP+ + 5beta-cholestane-3alpha,7alpha,12alpha,25-tetrol  (cytosol)
   Evidence: PMID 10706592, 11454857, 9931427
   MetaNetX MNXR103541

20. Quinine 3-Monooxygenase (MAR02893), EC 1.14.13.67
   H+ + NADPH + O2 + 5beta-cholestane-3alpha,7alpha,12alpha,25-tetrol -> H2O + NADP+ + 5beta-cholestane-3alpha,7alpha,12alpha,23,25-pentol  (cytosol)
   Evidence: PMID 10706592, 11454857, 9931427
   MetaNetX MNXR103544

21. Quinine 3-Monooxygenase (MAR02933), EC 1.14.13.67
   H+ + NADPH + O2 + 5beta-cholestane-3alpha,7alpha,12alpha,25-tetrol -> H2O + NADP+ + 5beta-cholestane-3alpha,7alpha,12alpha,24r,25-pentol  (cytosol)
   Evidence: PMID 10706592, 11454857, 9931427
   MetaNetX MNXR103546

22. Quinine 3-Monooxygenase (MAR02934), EC 1.14.13.67
   H+ + NADPH + O2 + 5beta-cholestane-3alpha,7alpha,12alpha,25-tetrol -> H2O + NADP+ + 5beta-cholestane-3alpha,7alpha,12alpha,25,27-pentol  (cytosol)
   Evidence: PMID 10706592, 11454857, 9931427
   MetaNetX MNXR103547

23. 3alpha,7alpha,12alpha-Trihydroxy-5beta-cholestane:NADP+ oxidoreductase (B-specific) (MAR01599), EC 1.1.1.50, 1.1.1.213
   7alpha,12alpha-dihydroxy-5beta-cholestan-3-one + H+ + NADPH -> 5beta-cholestan-3alpha,7alpha,12alpha-triol + NADP+  (cytosol)
   Genes: AKR1C2 or AKR1C1 or AKR1C3 or AKR1C4
   Evidence: PMID 1591235, 3459552
   KEGG R04825; MetaNetX MNXR105379, MNXR109143

24. MAR01605, EC 1.14.13.15
   5beta-cholestan-3alpha,7alpha,12alpha-triol + H+ + NADPH + O2 -> 5beta-cholestane-3alpha,7alpha,12alpha,26-tetrol + H2O + NADP+  (mitochondria)
   Genes: CYP27A1
   Evidence: PMID 1708392, 2019602, 9660774
   Rhea 14373; KEGG R04807; MetaNetX MNXR102264, MNXR109131

25. MAR01609, EC 1.14.13.15
   5beta-cholestane-3alpha,7alpha,12alpha,26-tetrol + NAD+ -> 3alpha,7alpha,12alpha-trihydroxy-5beta-cholestan-26-al + H+ + NADH  (mitochondria)
   Genes: CYP27A1
   Rhea 40231; KEGG R03507; MetaNetX MNXR102265

26. MAR01613, EC 1.14.13.15
   3alpha,7alpha,12alpha-trihydroxy-5beta-cholestan-26-al + NADH + O2 -> 3alpha,7alpha,12alpha-trihydroxy-5beta-cholestanate + H2O + NAD+  (mitochondria)
   Genes: CYP27A1

27. MAR03214
   3alpha,7alpha,12alpha-trihydroxy-5beta-cholestan-27-al + H2O + NADP+ <-> 3alpha,7alpha,12alpha-trihydroxy-5beta-cholestanate + 2 H+ + NADPH  (mitochondria)
   Genes: CYP27A1
   Evidence: PMID 9210654, 9660774

28. Aldehyde Dehydrogenase (NAD+) (MAR03817), EC 1.2.1.3
   3alpha,7alpha,12alpha-trihydroxy-5beta-cholestanate + 2 H+ + NADH -> 3alpha,7alpha,12alpha-trihydroxy-5beta-cholestan-27-al + H2O + NAD+  (mitochondria)
   Genes: ALDH2 or ALDH1B1 or ALDH7A1
   Evidence: PMID 1591235

29. MAR01806, EC 1.14.13.15
   3alpha,7alpha,12alpha-trihydroxy-5beta-cholestan-27-al + H+ + NADH <-> 5beta-cholestane-3alpha,7alpha,12alpha,27-tetraol + NAD+  (mitochondria)
   Genes: CYP27A1
   Evidence: PMID 9660774
   Rhea 40231; KEGG R03507

30. MAR01802, EC 1.14.13.-
   5beta-cholestan-3alpha,7alpha,12alpha-triol + H+ + NADPH + O2 <-> 5beta-cholestane-3alpha,7alpha,12alpha,27-tetraol + H2O + NADP+  (mitochondria)
   Genes: CYP2E1 or CYP27A1
   Evidence: PMID 9660774, 9660774, 9210654
   Rhea 14373; KEGG R04807

31. MAR01805, EC 1.14.13.-
   5beta-cholestane-3alpha,7alpha,12alpha,27-tetraol + H+ + NADPH + O2 -> 5beta-cholestane-3alpha,7alpha,12alpha,27,27-pentaol + H2O + NADP+  (mitochondria)
   Genes: CYP2E1 or CYP27A1
   Evidence: PMID 9210654, 9660774
   MetaNetX MNXR103851

32. MAR01807, EC 1.14.13.15
   3alpha,7alpha,12alpha-trihydroxy-5beta-cholestan-27-al + H2O <-> 5beta-cholestane-3alpha,7alpha,12alpha,27,27-pentaol  (mitochondria)
   Genes: CYP27A1
   Evidence: PMID 9210654, 9660774
   MetaNetX MNXR103852

33. MAR03209, EC 1.14.13.67
   5beta-cholestane-3alpha,7alpha,12alpha,26-tetrol + NAD+ <-> 3alpha,7alpha,12alpha-trihydroxy-5beta-cholestan-27-al + H+ + NADH  (mitochondria)
   Genes: CYP27A1
   Evidence: PMID 9660774

34. MAR01614, EC 1.14.13.15
   3alpha,7alpha,12alpha-trihydroxy-5beta-cholestan-26-al + NADPH + O2 -> 3alpha,7alpha,12alpha-trihydroxy-5beta-cholestanate + H2O + NADP+  (mitochondria)
   Genes: CYP27A1
   Evidence: PMID 1708392, 9660774
   Rhea 34627; KEGG R08761; MetaNetX MNXR102266, MNXR124731

35. MAR01610, EC 1.14.13.15
   5beta-cholestane-3alpha,7alpha,12alpha,26-tetrol + NADP+ -> 3alpha,7alpha,12alpha-trihydroxy-5beta-cholestan-26-al + H+ + NADPH  (mitochondria)
   Genes: CYP27A1
   Evidence: PMID 1708392, 9660774
   MetaNetX MNXR124729, MNXR97377

36. MAR03768
   5beta-cholestane-3alpha,7alpha,12alpha,26-tetrol + H+ + NADPH + O2 -> 5beta-cholestane-3alpha,7alpha,12alpha,27,27-pentaol + H2O + NADP+  (mitochondria)
   Genes: CYP27A1
   Evidence: PMID 9210654, 9660774
   MetaNetX MNXR103851

37. 3alpha,7alpha,12alpha-trihydroxy-5beta-cholestanoate:CoA ligase (AMP-forming) (MAR01624), EC 6.2.1.7
   3alpha,7alpha,12alpha-trihydroxy-5beta-cholestanate + ATP + CoA -> 25(R)THCA-CoA + AMP + PPi  (endoplasmic reticulum)
   Genes: SLC27A5 or SLC27A2
   Evidence: PMID 10198260, 3183523, 8301225
   KEGG R08733; MetaNetX MNXR105207, MNXR108978

38. Alpha-Methylacyl Coenzyme A Racemase (MAR00071), EC 5.1.99.4
   25(R)THCA-CoA -> 25(S)THCA-CoA  (endoplasmic reticulum)
   Genes: AMACR
   MetaNetX MNXR95799

39. 3alpha,7alpha,12alpha-trihydroxy-5beta-cholestanoate:CoA ligase (AMP-forming) (MAR01625), EC 6.2.1.7
   3alpha,7alpha,12alpha-trihydroxy-5beta-cholestanate + ATP + CoA -> 25(R)THCA-CoA + AMP + PPi  (peroxisome)
   Genes: SLC27A5 or SLC27A2
   KEGG R08733; MetaNetX MNXR105207

40. 3alpha,7alpha,12alpha-trihydroxy-5beta-cholestan-26-oyl-CoA 25-epimerase (MAR01632), EC 5.1.99.4
   25(R)THCA-CoA -> 25(S)THCA-CoA  (peroxisome)
   Genes: AMACR
   Evidence: PMID 11864182, 11060344, 10709654, 11060344, 11060344
   Rhea 40456, 40455; KEGG R08734; MetaNetX MNXR112240

41. MAR01638, EC 1.3.3.6, 1.17.99.-
   25(S)THCA-CoA + FADH2 + O2 -> 3alpha,7alpha,12alpha-trihydroxy-5beta-cholest-24-enoyl-CoA + FAD + 2 H2O  (peroxisome)
   Genes: ACOX3 or ACOX1
   Evidence: PMID 11356170, 8943006
   MetaNetX MNXR105369, MNXR124225

42. (24R,25R)-3alpha,7alpha,12alpha,24-tetrahydroxy-5beta-cholestanoyl-CoA hydro-lyase [(24E)-3alpha,7alpha,12alpha-trihydroxy-5beta-cholest-24-enoyl-CoA-forming] (MAR01642), EC 4.2.1.107
   3alpha,7alpha,12alpha-trihydroxy-5beta-cholest-24-enoyl-CoA + H2O -> (24R,25R)3alpha,7alpha,12alpha,24-tetrahydroxy-5beta-cholestanoyl-CoA  (peroxisome)
   Genes: ACAA1 and EHHADH and HSD17B4
   Evidence: PMID 8902629, 10709654
   Rhea 18933; KEGG R04813; MetaNetX MNXR105377, MNXR109137

43. (24R,25R)-3alpha,7alpha,12alpha,24-tetrahydroxy-5beta-cholestanoyl-CoA:NAD+ oxidoreductase (MAR01646), EC 1.1.1.35, 1.1.1.211
   (24R,25R)3alpha,7alpha,12alpha,24-tetrahydroxy-5beta-cholestanoyl-CoA + NAD+ -> 3alpha,7alpha,12alpha-trihydroxy-5beta-24-oxocholestanoyl-CoA + H+ + NADH  (peroxisome)
   Genes: ACAA1 and EHHADH and HSD17B4
   Evidence: PMID 11330072, 10709654
   KEGG R04812; MetaNetX MNXR105376, MNXR109136

44. 3alpha,7alpha,12alpha-trihydroxy-5beta-cholanoyl-CoA:propanoyl-CoA C-acyltransferase (MAR01652), EC 2.3.1.176, 2.3.1.16
   3alpha,7alpha,12alpha-trihydroxy-5beta-24-oxocholestanoyl-CoA + CoA -> choloyl-CoA + propanoyl-CoA  (peroxisome)
   Genes: ACAA1 or SCP2 or MYO5B
   Evidence: PMID 1121274, 11356164, 6378901
   Rhea 16865; KEGG R03719; MetaNetX MNXR104297, MNXR108369

45. choloyl-CoA hydrolase (MAR01663), EC 3.1.2.27
   choloyl-CoA + H2O -> cholate + CoA + H+  (peroxisome)
   Genes: ACOT8
   Evidence: PMID 11454857, 10944470, 10817395, 11673457
   Rhea 14542, 14541; KEGG R07296; MetaNetX MNXR103558, MNXR110971

46. Choloyl-CoA:glycine N-choloyltransferase (MAR01667), EC 2.3.1.65
   choloyl-CoA + taurine -> CoA + taurocholate  (peroxisome)
   Genes: BAAT
   Evidence: PMID 10884298, 12239217, 12543708, 15026425, 3741411, 6884990
   KEGG R03720; MetaNetX MNXR108370, MNXR96203

47. Bile Acid Coenzyme A: Amino Acid N-Acyltransferase (MAR00083), EC 2.3.1.65
   choloyl-CoA + glycine -> CoA + glycocholate  (peroxisome)
   Genes: BAAT
   MetaNetX MNXR96202

48. MAR01659
   ATP [cytosol] + choloyl-CoA [cytosol] + H2O [cytosol] -> ADP [cytosol] + choloyl-CoA [peroxisome] + H+ [cytosol] + Pi [cytosol]
   Genes: IDH3G or PDZD4 or ABCD1 or SLC6A8 or PNCK or SRPK3 or BCAP31
   Evidence: PMID 18619829, 6469982
   MetaNetX MNXR106313

49. choloyl-CoA hydrolase (MAR01660), EC 3.1.2.27
   choloyl-CoA + H2O -> cholate + CoA + H+  (cytosol)
   Genes: ACOT8
   Evidence: PMID 10884298
   Rhea 14542, 14541; KEGG R07296; MetaNetX MNXR103558, MNXR110971

50. MAR01830, EC 1.14.13.17
   cholate + H2O + NADP+ -> 3alpha,12alpha-dihydroxy-5beta-cholanate + H+ + NADPH + O2  (cytosol)
   Genes: CYP7A1
   Evidence: PMID 12393855, 11344576
   MetaNetX MNXR103610

51. MAR01832, EC 6.2.1.7
   3alpha,12alpha-dihydroxy-5beta-cholanate + ATP + CoA -> AMP + deoxycholoyl-CoA + PPi  (cytosol)
   Genes: SLC27A5 or SLC27A2
   Evidence: PMID 6639941
   MetaNetX MNXR103707

52. MAR01835, EC 2.3.1.65
   CoA + H+ + taurodeoxycholate <-> deoxycholoyl-CoA + taurine  (cytosol)
   Genes: BAAT
   Evidence: PMID 11980911, 11980911, 10884298
   MetaNetX MNXR103561

53. MAR10069
   deoxycholoyl-CoA + glycine -> CoA + glycodeoxycholate  (cytosol)

54. Glycodeoxycholate amidohydrolase (MAR01834), EC 3.5.1.24
   3alpha,12alpha-dihydroxy-5beta-cholanate + glycine + H+ <-> glycodeoxycholate + H2O  (cytosol)
   KEGG R04486; MetaNetX MNXR108918

55. Glycodeoxycholic acid sulfotransferase (MAR12242), EC 2.8.2.14
   glycodeoxycholate + PAPS -> H+ + PAP + Glycodeoxycholic acid 3-sulfate  (cytosol)
   Genes: SULT2A1
   Evidence: PMID 16949895, 19131563, 25210150

56. 3'-Phosphoadenylylsulfate:taurolithocholate sulfotransferase (MAR01843), EC 2.8.2.14
   PAPS + taurolithocholate <-> H+ + PAP + sulfotaurolithocholate  (cytosol)
   Genes: SULT2A1
   Rhea 14013; KEGG R03987; MetaNetX MNXR108572

57. Choloyl-CoA:glycine N-choloyltransferase (MAR01668), EC 2.3.1.65
   choloyl-CoA + taurine -> CoA + taurocholate  (cytosol)
   Genes: BAAT
   Evidence: PMID 10884298, 12239217, 12543708, 15026425, 3741411, 6884990
   KEGG R03720; MetaNetX MNXR108370, MNXR96203

58. Taurocholic acid sulfotransferase (MAR12286), EC 2.8.2.14
   PAPS + taurocholate -> H+ + PAP + Taurocholic acid 3-sulfate  (cytosol)
   Genes: SULT2A1
   Evidence: PMID 16949895, 19131563, 25210150

59. 3alpha,7alpha-dihydroxy-5beta-cholanoyl-CoA:taurine N-choloyltransferase (MAR01723), EC 2.3.1.65
   chenodeoxycholoyl-CoA + taurine -> CoA + taurochenodeoxycholate  (cytosol)
   Genes: BAAT
   Evidence: PMID 12810727, 6884990
   Rhea 49784; KEGG R08745

60. Taurochenodeoxycholic acid 6alpha-hydroxylase (MAR12289), EC 1.14.13.97
   NADPH + O2 + taurochenodeoxycholate -> H2O + NADP+ + Taurohyocholic acid; N-(3alpha,6alpha,7alpha-Trihydroxy-5beta-cholan-24-oyl)taurine  (cytosol)
   Genes: CYP3A4
   Evidence: PMID 10216279, 17263554

61. Taurochenodeoxycholic acid sulfotransferase (MAR12290), EC 2.8.2.14
   PAPS + taurochenodeoxycholate -> H+ + PAP + Taurochenodeoxycholic acid 3-sulfate  (cytosol)
   Genes: SULT2A1
   Evidence: PMID 16949895, 19131563, 25210150

62. MAR01841, EC 6.2.1.-, 2.3.1.65
   ATP + lithocholate + taurine -> AMP + H+ + PPi + taurolithocholate  (cytosol)
   Genes: BAAT
   Evidence: PMID 11980911, 11980911

63. hypotaurine:NAD+ oxidoreductase (MAR03911), EC 1.8.1.3
   H+ + NADH + taurine -> H2O + hypotaurine + NAD+  (cytosol)
   Evidence: PMID 13979247, 16680556, 7295801
   Rhea 17388, 17385; KEGG R01681; MetaNetX MNXR105333, MNXR107116 Closed in the default model.

64. MAR08759
   2 hypotaurine + O2 -> 2 taurine  (cytosol)
   MetaNetX MNXR100764 Closed in the default model.

65. Formation of Tauroursodeoxycholate (MAR10445)
   taurine + Ursodeoxycholyl Coenzyme A -> CoA + tauroursodeoxycholate  (cytosol)
   Genes: BAAT
   Evidence: PMID 11344576, 6631218

66. Transport of Bile Acid, Tauroursodeoxycholate, Active Transport (MAR10451)
   ATP [cytosol] + H2O [cytosol] + tauroursodeoxycholate [cytosol] -> ADP [cytosol] + H+ [cytosol] + Pi [cytosol] + tauroursodeoxycholate [extracellular]
   Genes: ABCB11 or ABCC3 or ABCC11
   Evidence: PMID 19498215
   Rhea 50073, 50072

67. Tauroursodeoxycholic acid sulfotransferase (MAR12299), EC 2.8.2.14
   PAPS + tauroursodeoxycholate -> H+ + PAP + Tauroursodeoxycholic acid 3-sulfate  (cytosol)
   Genes: SULT2A1
   Evidence: PMID 16949895, 19131563, 25210150

68. MAR10093
   taurine + alpha-muricholoyl-CoA -> CoA + H+ + tauro-alpha-muricholic acid  (cytosol)
   Evidence: PMID 12810727, 6884990

69. MAR10096
   taurine + beta-muricholoyl-CoA -> CoA + H+ + tauro-beta-muricholic acid  (cytosol)
   Evidence: PMID 12810727, 6884990

70. MAR10099
   taurine + omega-muricholoyl-CoA -> CoA + H+ + tauro-omega-muricholic acid  (cytosol)
   Evidence: PMID 12810727, 6884990

71. MAR10107
   taurine + hyocholoyl-CoA -> CoA + H+ + taurohyocholic acid  (cytosol)
   Evidence: PMID 12810727, 6884990

72. MAR10113
   taurine + dehydrocholoyl-CoA -> CoA + H+ + taurodehydrocholic acid  (cytosol)
   Evidence: PMID 12810727, 6884990

73. MAR10123
   taurine + hyodeoxycholoyl-CoA -> CoA + H+ + tauro-hyodeoxycholic acid  (cytosol)

74. MAR10130
   taurine + ursodeoxycholoyl-CoA -> CoA + tauroursodeoxycholate  (cytosol)

75. 3-dehydro-deoxycholic acid formation (MAR12154), EC 1.14.13.97
   3alpha,12alpha-dihydroxy-5beta-cholanate + H+ + NADPH + O2 -> 2 H2O + NADP+ + 3-dehydro-Deoxycholate  (cytosol)
   Genes: CYP3A4
   Evidence: PMID 15708356, 17263554

76. UDP-Glucuronosyltransferase (UGT) cytosolic (deoxycholic acid) (MAR12187), EC 2.4.1.17
   3alpha,12alpha-dihydroxy-5beta-cholanate + UDP-glucuronate -> UDP + Deoxycholic acid-24glucuronide, CDA-24G  (cytosol)
   Genes: UGT2B7 or UGT2A1
   Evidence: PMID 23756265, 21995321

77. UDP-Glucuronosyltransferase (UGT) cytosolic (deoxycholic acid) (MAR12191), EC 2.4.1.17
   3alpha,12alpha-dihydroxy-5beta-cholanate + UDP-glucuronate -> UDP + Deoxycholic acid-3glucuronide, CDA-3G  (cytosol)
   Genes: UGT2B7 or UGT2A1
   Evidence: PMID 23756265, 21995321

78. Deoxycholic acid sulfotransferase (MAR12197), EC 2.8.2.14
   3alpha,12alpha-dihydroxy-5beta-cholanate + PAPS -> H+ + PAP + Deoxycholic acid 3-sulfate  (cytosol)
   Genes: SULT2A1
   Evidence: PMID 16949895, 19131563, 25210150

79. 3-dehydrocholic acid formation (MAR12145), EC 1.14.13.97
   cholate + H+ + NADPH + O2 -> 2 H2O + NADP+ + 3-Dehydrocholic acid; 3oxo-7alpha,12alpha-Dihydroxy-5beta-cholan-24-oic acid  (cytosol)
   Genes: CYP3A4
   Evidence: PMID 15708356, 17263554

80. UDP-Glucuronosyltransferase (UGT) cytosolic (cholic acid) (MAR12167), EC 2.4.1.17
   cholate + UDP-glucuronate -> UDP + Cholic acid-24glucuronide, CA-24G  (cytosol)
   Genes: UGT2A1
   Evidence: PMID 10529008, 8244999, 21995321, 23756265

81. Cholic acid sulfotransferase (MAR12173), EC 2.8.2.14
   cholate + PAPS -> H+ + PAP + Cholic acid 3-sulfate  (cytosol)
   Genes: SULT2A1
   Evidence: PMID 16949895, 19131563, 25210150

82. Choloyl-CoA:glycine N-choloyltransferase (MAR01670), EC 2.3.1.65
   choloyl-CoA + glycine -> CoA + glycocholate  (cytosol)
   Genes: BAAT
   Evidence: PMID 10884298, 12239217, 12543708, 15026425, 3741411, 6884990
   Rhea 14001; KEGG R03718; MetaNetX MNXR108368, MNXR96202

83. Glycocholic acid sulfotransferase (MAR12236), EC 2.8.2.14
   glycocholate + PAPS -> H+ + PAP + Glycocholic acid 3-sulfate  (cytosol)
   Genes: SULT2A1
   Evidence: PMID 16949895, 19131563, 25210150

84. MAR01682, EC 1.14.13.15
   5beta-cholestane-3alpha,7alpha-diol + H+ + NADPH + O2 -> 5beta-cholestane-3alpha,7alpha,26-triol + H2O + NADP+  (mitochondria)
   Genes: CYP27A1
   Evidence: PMID 1708392, 2019602, 9660774
   MetaNetX MNXR124746

85. MAR01685, EC 1.14.13.15
   5beta-cholestane-3alpha,7alpha,26-triol + NADP+ -> 3alpha,7alpha-dihydroxy-5beta-cholestan-26-al + H+ + NADPH  (mitochondria)
   Genes: CYP27A1
   Evidence: PMID 1708392, 9660774
   MetaNetX MNXR124750

86. MAR01693, EC 1.14.13.15
   3alpha,7alpha-dihydroxy-5beta-cholestan-26-al + NADPH + O2 -> 3alpha,7alpha-dihydroxy-5beta-cholestanate + H2O + NADP+  (mitochondria)
   Genes: CYP27A1
   Evidence: PMID 1708392, 9660774
   KEGG R08760; MetaNetX MNXR105423, MNXR124749

87. MAR02891, EC 1.14.13.67
   3alpha,7alpha-dihydroxy-5beta-cholestan-26-al + H2O + NADP+ <-> 3alpha,7alpha-dihydroxy-5beta-cholestanate + 2 H+ + NADPH  (mitochondria)
   Genes: CYP27A1
   Evidence: PMID 9660774
   MetaNetX MNXR103542

88. MAR02885, EC 1.5.3.11
   5beta-cholestane-3alpha,7alpha,26-triol + NAD+ <-> 3alpha,7alpha-dihydroxy-5beta-cholestan-26-al + H+ + NADH  (mitochondria)
   Genes: CYP27A1
   Evidence: PMID 9660774

89. 5-Beta-Cytochrome P450, Family 27, Subfamily A, Polypeptide 1 (MAR01567), EC 1.14.13.15
   5beta-cholestane-3alpha,7alpha,26-triol + H+ + NADPH + O2 -> 3alpha,7alpha-dihydroxy-5beta-cholestan-26-al + 2 H2O + NADP+  (mitochondria)
   Genes: CYP27A1
   MetaNetX MNXR102269

90. MAR01687, EC 1.14.15.15
   5beta-cholestane-3alpha,7alpha-diol + H+ + NADPH + O2 -> 5beta-cholestane-3alpha,7alpha,27-triol + H2O + NADP+  (mitochondria)
   Genes: CYP27A1
   Evidence: PMID 11454857

91. MAR01689, EC 1.14.15.15
   5beta-cholestane-3alpha,7alpha,27-triol + NAD+ -> 3alpha,7alpha-dihydroxy-5beta-cholestan-27-al + H+ + NADH  (mitochondria)
   Genes: CYP27A1
   Evidence: PMID 9660774

92. MAR01691, EC 1.14.13.15
   3alpha,7alpha-dihydroxy-5beta-cholestan-27-al + H2O + NADP+ -> 3alpha,7alpha-dihydroxy-5beta-cholestanate + 2 H+ + NADPH  (mitochondria)
   Genes: CYP27A1
   Evidence: PMID 9660774
   MetaNetX MNXR103542

93. 3alpha,7alpha-dihydroxy-5beta-cholestanate:CoA ligase (AMP-forming) (MAR01699), EC 6.2.1.28, 6.2.1.7
   3alpha,7alpha-dihydroxy-5beta-cholestanate + ATP + CoA -> 25(R)DHCA-CoA + AMP + PPi  (endoplasmic reticulum)
   Genes: SLC27A5 or SLC27A2
   Evidence: PMID 10198260, 12543708, 3183523
   KEGG R08738; MetaNetX MNXR105206, MNXR108935

94. Alpha-Methylacyl Coenzyme A Racemase (Reductase) (MAR00070), EC 5.1.99.4
   25(R)DHCA-CoA + 0.5 O2 -> H2O + 3alpha,7alpha-dihydroxy-5beta-cholest-24-enoyl-CoA  (endoplasmic reticulum)
   Genes: AMACR
   MetaNetX MNXR95798

95. 3alpha,7alpha-dihydroxy-5beta-cholestanate:CoA ligase (AMP-forming) (MAR01700), EC 6.2.1.28, 6.2.1.7
   3alpha,7alpha-dihydroxy-5beta-cholestanate + ATP + CoA -> 25(R)DHCA-CoA + AMP + PPi  (peroxisome)
   Genes: SLC27A5 or SLC27A2
   Evidence: PMID 10198260, 12543708, 3183523
   KEGG R08738; MetaNetX MNXR105206, MNXR108935

96. 3alpha,7alpha-dihydroxy-5beta-cholestanoyl-CoA 25-epimerase (MAR01703), EC 5.1.99.4
   25(R)DHCA-CoA <-> 25(S)DHCA-CoA  (peroxisome)
   Genes: AMACR
   Evidence: PMID 7649182, 11060344, 10655068
   KEGG R08739; MetaNetX MNXR124748

97. MAR01704, EC 1.17.99.3
   25(S)DHCA-CoA + FAD -> 3alpha,7alpha-dihydroxy-5beta-cholest-24-enoyl-CoA + FADH2  (peroxisome)
   Genes: ACOX2
   Evidence: PMID 8943006, 8387517
   MetaNetX MNXR124227

98. (24R,25R)-3alpha,7alpha,24-trihydroxy-5beta-cholestanoyl-CoA hydro-lyase [(24E)-3alpha,7alpha-Dihydroxy-5beta-cholest-24-enoyl-CoA-forming] (MAR01706), EC 4.2.1.107
   3alpha,7alpha-dihydroxy-5beta-cholest-24-enoyl-CoA + H2O -> (24R,25R)3alpha,7alpha,24-trihydroxy-5beta-cholestanoyl-CoA  (peroxisome)
   Genes: EHHADH or HSD17B4
   Evidence: PMID 8902629, 19357427
   Rhea 47409, 47408; KEGG R04809; MetaNetX MNXR123029

99. (24R,25R)-3alpha,7alpha,24-trihydroxy-5beta-cholestanoyl-CoA:NAD+ oxidoreductase (MAR01708), EC 4.2.1.107
   (24R,25R)3alpha,7alpha,24-trihydroxy-5beta-cholestanoyl-CoA + NAD+ -> 3alpha,7alpha-dihydroxy-24-oxo-5beta-cholestanoyl coa + H+ + NADH  (peroxisome)
   Genes: ACAA1 and EHHADH and HSD17B4
   Evidence: PMID 8902629
   KEGG R04810; MetaNetX MNXR124228

100. Propanoyl-CoA:acetyl-CoA C-acyltransferase (MAR01710), EC 2.3.1.176, 2.3.1.154
   3alpha,7alpha-dihydroxy-24-oxo-5beta-cholestanoyl coa + CoA -> chenodeoxycholoyl-CoA + propanoyl-CoA  (peroxisome)
   Genes: ACAA1 or SCP2 or MYO5B
   Evidence: PMID 1703300, 10706581
   KEGG R04811; MetaNetX MNXR109135

101. chenodeoxycholoyl-CoA hydrolase (MAR01716), EC 3.1.2.2
   chenodeoxycholoyl-CoA + H2O -> chenodiol + CoA + H+  (peroxisome)
   Genes: ACOT7 or ACOT2 or BAAT or ACOT4 or ACOT1 or ACOT6
   Evidence: PMID 11673457, 11454857, 10944470, 10817395
   Rhea 31511; KEGG R03974; MetaNetX MNXR103559

102. 3alpha,7alpha-dihydroxy-5beta-cholanoyl-CoA:taurine N-choloyltransferase (MAR01720), EC 2.3.1.65
   chenodeoxycholoyl-CoA + taurine -> CoA + taurochenodeoxycholate  (peroxisome)
   Genes: BAAT
   Evidence: PMID 12810727, 6884990
   Rhea 49784; KEGG R08745; MetaNetX MNXR96207

103. Bile Acid Coenzyme A: Amino Acid N-Acyltransferase (MAR00085), EC 2.3.1.65
   chenodeoxycholoyl-CoA + glycine -> CoA + glycochenodeoxycholate  (peroxisome)
   Genes: BAAT
   MetaNetX MNXR96205

104. Hydroxysteroid (17-Beta) Dehydrogenase 4 (MAR01456)
   (24R,25R)3alpha,7alpha,24-trihydroxy-5beta-cholestanoyl-CoA + 2 H+ + 2 NADPH + O2 -> 3alpha,7alpha-dihydroxy-5beta-cholest-24-enoyl-CoA + 3 H2O + 2 NADP+  (peroxisome)
   Genes: HSD17B4
   MetaNetX MNXR100718

105. Peroxisomal Thiolase 2 (MAR01711), EC 2.7.7.4
   7 3alpha,7alpha-dihydroxy-5beta-cholest-24-enoyl-CoA + 3 CO2 + 8 CoA + 2 H2O -> 8 propanoyl-CoA + 7 Chenodeoxyglycocholoyl Coenzyme A  (peroxisome)
   Genes: SCP2
   Evidence: PMID 1703300
   MetaNetX MNXR104295

106. Bile Acid Coenzyme A: Amino Acid N-Acyltransferase (MAR00084), EC 2.3.1.65
   glycine + Chenodeoxyglycocholoyl Coenzyme A -> CoA + glycochenodeoxycholate  (peroxisome)
   Genes: BAAT
   MetaNetX MNXR96204

107. Alpha-Methylacyl Coenzyme A Racemase (Reductase) (MAR00069), EC 5.1.99.4
   25(R)DHCA-CoA + 0.5 O2 -> 3alpha,7alpha-dihydroxy-5beta-cholest-24-enoyl-CoA + H2O  (peroxisome)
   Genes: AMACR
   MetaNetX MNXR95798

108. Propionyl Coenzyme A C2-Trimethyltridecanoyltransferase (MAR02953), EC 2.3.1.154
   25(R)DHCA-CoA + CoA + O2 -> chenodeoxycholoyl-CoA + H2O + propanoyl-CoA  (peroxisome)
   Genes: SCP2
   Evidence: PMID 10706581
   MetaNetX MNXR103560

109. chenodeoxycholate:CoA ligase (AMP-forming) (MAR01727), EC 6.2.1.7
   ATP + chenodiol + CoA -> AMP + chenodeoxycholoyl-CoA + PPi  (endoplasmic reticulum)
   Genes: SLC27A5 or SLC27A2
   Evidence: PMID 10749848, 10884298, 15026425, 438652, 6173037
   Rhea 43764; KEGG R08743; MetaNetX MNXR103559, MNXR105363

110. cholesterol,NADPH-hemoprotein reductase:oxygen oxidoreductase (24-hydroxylating) (MAR01735), EC 1.14.13.98
   cholesterol + H+ + NADPH + O2 -> 24-hydroxycholesterol + H2O + NADP+  (cytosol)
   Genes: CYP46A1
   Evidence: PMID 14640697, 10377398
   Rhea 22716; KEGG R07207; MetaNetX MNXR124223

111. MAR01737, EC 1.14.13.99
   24-hydroxycholesterol + H+ + NADPH + O2 -> cholest-5-ene-3beta,7alpha,24(S)-triol + H2O + NADP+  (cytosol)
   Genes: CYP39A1
   Evidence: PMID 10748047
   MetaNetX MNXR124735

112. MAR01738, EC 1.1.1.181
   cholest-5-ene-3beta,7alpha,24(S)-triol + NAD+ -> 4-cholesten-7alpha,24(S)-diol-3-one + H+ + NADH  (cytosol)
   Genes: HSD3B7
   Evidence: PMID 12679481, 11067870
   Rhea 47200; MetaNetX MNXR124761

113. MAR01739, EC 1.14.13.95
   4-cholesten-7alpha,24(S)-diol-3-one + H+ + NADPH + O2 -> 4-cholesten-7alpha,12alpha,24(S)-triol-3-one + H2O + NADP+  (cytosol)
   Genes: CYP8B1
   Evidence: PMID 10051404
   MetaNetX MNXR124751

114. MAR01740, EC 1.3.1.3
   4-cholesten-7alpha,12alpha,24(S)-triol-3-one + H+ + NADPH -> 5beta-cholestan-7alpha,12alpha,24(S)-triol-3-one + NADP+  (cytosol)
   Genes: AKR1D1
   Evidence: PMID 7508385
   MetaNetX MNXR124230

115. MAR01742, EC 1.1.1.50
   5beta-cholestan-7alpha,12alpha,24(S)-triol-3-one + H+ + NADPH -> 5beta-cholestan-3alpha,7alpha,12alpha,24(S)-tetrol + NADP+  (cytosol)
   Genes: AKR1C4
   Evidence: PMID 11158055
   MetaNetX MNXR124232

116. MAR01741, EC 1.3.1.3
   4-cholesten-7alpha,24(S)-diol-3-one + H+ + NADPH -> 5beta-cholestan-7alpha,24(S)-diol-3-one + NADP+  (cytosol)
   Genes: AKR1D1
   Evidence: PMID 7508385
   MetaNetX MNXR124229

117. MAR01743, EC 1.1.1.50
   5beta-cholestan-7alpha,24(S)-diol-3-one + H+ + NADPH -> 5beta-cholestan-3alpha,7alpha,24(S)-triol + NADP+  (cytosol)
   Genes: AKR1C4
   Evidence: PMID 11158055
   MetaNetX MNXR124231

118. MAR01746, EC 1.14.13.15
   5beta-cholestan-3alpha,7alpha,12alpha,24(S)-tetrol + H+ + NADPH + O2 -> 5beta-cholestan-3alpha,7alpha,12alpha,24(S),27-pentol + H2O + NADP+  (mitochondria)
   Genes: CYP27A1
   Evidence: PMID 1708392, 2019602, 9660774
   MetaNetX MNXR124760

119. MAR01748, EC 1.14.13.15
   5beta-cholestan-3alpha,7alpha,12alpha,24(S),27-pentol + H+ + NADPH + O2 -> 3alpha,7alpha,12alpha,24(S)-tetrahydroxy-5beta-cholestan-27-al + 2 H2O + NADP+  (mitochondria)
   Genes: CYP27A1
   Evidence: PMID 1708392, 9660774
   MetaNetX MNXR124759

120. MAR01750, EC 1.14.13.15
   3alpha,7alpha,12alpha,24(S)-tetrahydroxy-5beta-cholestan-27-al + NADPH + O2 -> H2O + NADP+ + tetraHCA  (mitochondria)
   Genes: CYP27A1
   Evidence: PMID 1708392, 9660774
   MetaNetX MNXR124753

121. MAR01747, EC 1.14.13.15
   5beta-cholestan-3alpha,7alpha,24(S)-triol + H+ + NADPH + O2 -> 5beta-cholestan-3alpha,7alpha,24(S),27-tetrol + H2O + NADP+  (mitochondria)
   Genes: CYP27A1
   Evidence: PMID 1708392, 2019602, 9660774
   MetaNetX MNXR124762

122. MAR01749, EC 1.14.13.15
   5beta-cholestan-3alpha,7alpha,24(S),27-tetrol + H+ + NADPH + O2 -> 3alpha,7alpha,24(S)-trihydroxy-5beta-cholestan-27-al + 2 H2O + NADP+  (mitochondria)
   Genes: CYP27A1
   Evidence: PMID 1708392, 9660774
   MetaNetX MNXR124754